One subsystem of KBase model GCF_000217675.1, a genome-scale metabolic model of Vibrio anguillarum 775: 25 reactions and 18 genes.
The model file names no subsystems; reactions are grouped by the subsystem or pathway that their identifiers have in BiGG, VMH, KEGG or MetaCyc, so a group may be only a fragment of its pathway.

reaction | equation | compartment | EC | gene rule | PMID
Uroporphyrinogen I carboxy-lyase | 4 H+ + UroporphyrinogenI ⇌ 4 CO2 + CoproporphyrinogenI | cytosol | 4.1.1.37 | VAA_RS13910 | -
ATP:cob(I)yrinic acid-a,c-diamide Cobeta-adenosyltransferase | ATP + H+ + Cob(I)yrinate diamide ⇌ Triphosphate + Adenosyl cobyrinate diamide | cytosol | 2.5.1.17 | VAA_RS10045 | -
ATP:cobinamide Cobeta-adenosyltransferase | ATP + H+ + Cobinamide ⇌ Triphosphate + Adenosyl cobinamide | cytosol | 2.5.1.17 | VAA_RS10045 | -
Adenosyl cobinamide kinase | ATP + Adenosyl cobinamide ⇌ ADP + H+ + Adenosyl cobinamide phosphate | cytosol | 2.7.1.156 | VAA_RS06925 | -
adenosylcobyric acid:(R)-1-aminopropan-2-yl phosphate ligase | ATP + (R)-1-Aminopropan-2-yl phosphate + Adenosylcobyric acid ⇌ ADP + Phosphate + H+ + Adenosyl cobinamide phosphate | cytosol | 6.3.1.10 | VAA_RS03985 | -
Adenosyl cobinamide phosphate guanyltransferase | GTP + Adenosyl cobinamide phosphate ⇌ PPi + H+ + Adenosylcobinamide-GDP | cytosol | 2.7.7.62 | VAA_RS06925 | -
Adenosylcobalamin 5'-phosphate synthase | alpha-Ribazole + Adenosylcobinamide-GDP ⇌ H+ + GMP + Calomide | cytosol | 2.7.8.26 | VAA_RS06920 | -
rxn04413 | GTP + Adenosyl cobinamide ⇌ GDP + H+ + Adenosyl cobinamide phosphate | cytosol | 2.7.1.156 | VAA_RS06925 | -
adenosylcobyric acid:(R)-1-aminopropan-2-ol ligase (ADP-forming) | ATP + 1-Aminopropan-2-ol + Adenosylcobyric acid ⇌ ADP + Phosphate + H+ + Adenosyl cobinamide | cytosol | 6.3.1.10 | VAA_RS03985 | -
adenosylcobyric acid synthase (glutamine-hydrolysing) | 4 H2O + 4 ATP + 4 L-Glutamine + Adenosyl cobyrinate diamide ⇌ 4 ADP + 4 Phosphate + 4 L-Glutamate + 4 H+ + Adenosylcobyric acid | cytosol | 6.3.5.10 | VAA_RS14695 | -
L-Glutamate:tRNA(Glu) ligase (AMP-forming) | ATP + L-Glutamate + tRNA-Glu → PPi + AMP + H+ + L-Glutamyl-tRNA-Glu | cytosol | 6.1.1.17, 6.1.1.24 | VAA_RS04720 | -
L-glutamate-semialdehyde: NADP+ oxidoreductase(L-glutamyl-tRNA(Glu)-forming) | NADPH + H+ + L-Glutamyl-tRNA-Glu ⇌ NADP + L-Glutamate1-semialdehyde + tRNA-Glu | cytosol | 1.2.1.70 | VAA_RS04940 | -
(S)-4-Amino-5-oxopentanoate 4,5-aminomutase | 5-Aminolevulinate ⇌ L-Glutamate1-semialdehyde | cytosol | 5.4.3.8 | VAA_RS12130 | -
5-aminolevulinate hydro-lyase (adding 5-aminolevulinate and cyclizing; porphobilinogen-forming) | 2 5-Aminolevulinate → 2 H2O + H+ + Porphobilinogen | cytosol | 4.2.1.24 | VAA_RS01400 | -
porphobilinogen:(4-[2-carboxyethyl]-3-[carboxymethyl]pyrrol-2-yl)methyltransferase (hydrolysing) | H2O + 4 Porphobilinogen → 4 NH3 + Hydroxymethylbilane | cytosol | 2.5.1.61, 4.3.1.8 | VAA_RS00680 | -
Hydroxymethylbilane hydro-lyase(cyclizing) | Hydroxymethylbilane ⇌ H2O + UroporphyrinogenIII | cytosol | 4.2.1.75 | VAA_RS00685 | -
Uroporphyrinogen-III carboxy-lyase | 4 H+ + UroporphyrinogenIII ⇌ 4 CO2 + CoproporphyrinogenIII | cytosol | 4.1.1.37 | VAA_RS13910 | -
coproporphyrinogen-III:S-adenosyl-L-methionine oxidoreductase(decarboxylating) | 2 S-Adenosyl-L-methionine + CoproporphyrinogenIII ⇌ 2 CO2 + 2 L-Methionine + ProtoporphyrinogenIX + 2 5'-Deoxyadenosine | cytosol | 1.3.98.3, 1.3.99.22 | VAA_RS01435 | -
Coproporphyrinogen:oxygen oxidoreductase(decarboxylating) | O2 + 2 H+ + CoproporphyrinogenIII ⇌ 2 H2O + 2 CO2 + ProtoporphyrinogenIX | cytosol | 1.3.3.3 | VAA_RS00745 | -
Nicotinate-nucleotide:dimethylbenzimidazole phospho-D-ribosyltransferase | Nicotinate ribonucleotide + Dimethylbenzimidazole ⇌ H+ + Niacin + alpha-Ribazole 5'-phosphate | cytosol | 2.4.2.21 | VAA_RS06915 | -
alpha-ribazole 5-phosphate phosphatase | H2O + alpha-Ribazole 5'-phosphate → Phosphate + alpha-Ribazole | cytosol | 3.1.3.73 | VAA_RS06930 | -
S-Adenosyl-L-methionine:uroporphyrin-III C-methyltransferase | 2 H+ + Siroheme ⇌ Sirohydrochlorin + Fe2+ | cytosol | 4.99.1.4 | VAA_RS08400 | -
Fe(II):oxygen oxidoreductase | O2 + 4 H+ + 4 Fe2+ ⇌ 2 H2O + 4 fe3 | cytosol | 1.16.3.1 | VAA_RS00610 | -
protoheme ferro-lyase (protoporphyrin-forming) | Protoporphyrin + Fe2+ → Heme + 2 H+ | cytosol | 4.99.1.1 | - | -
S-Adenosyl-L-methionine:uroporphyrin-III C-methyltransferase | NAD + Precorrin 2 → NADH + 2 H+ + Sirohydrochlorin | cytosol | 1.3.1.76 | - | -

Subsystem: Porphyrin and chlorophyll metabolism